Folate biosynthesis in Enterococcus sp. FDAARGOS_553
Subsystem of 2420313.3 (emmamglass/PATHGENN), a genome-scale metabolic model of Enterococcus sp. FDAARGOS_553. It holds 8 reactions and 5 genes.
The model file names no subsystems; reactions are grouped by the subsystem or pathway that their identifiers have in BiGG, VMH, KEGG or MetaCyc, so a group may be only a fragment of its pathway.
Gene identifiers with a prefix, such as fnc:HMPREF0946_00775, appear to be sequence matches in KEGG and can belong to other species.

1. Gtp 8,9-Hydrolase, EC 3.5.4.16
   H2O + GTP → Formamidopyrimidine nucleoside triphosphate + H+  (cytosol)
   Genes: fnc:HMPREF0946_00775

2. Formamidopyrimidine Nucleoside Triphosphate Amidohydrolase, EC 3.5.4.16
   H2O + Formamidopyrimidine nucleoside triphosphate ⇌ 2,5-Diaminopyrimidine nucleoside triphosphate + Formate + H+  (cytosol)
   Genes: fnc:HMPREF0946_00775

3. 2,5-Diaminopyrimidine Nucleoside Triphosphate Mutase, EC 3.5.4.16
   2,5-Diaminopyrimidine nucleoside triphosphate ⇌ 2,5-Diamino-6-(5'-triphosphoryl-3',4'-trihydroxy-2'-oxopentyl)- amino-4-oxopyrimidine  (cytosol)
   Genes: fnc:HMPREF0946_00775

4. 2-Amino-4-Hydroxy-6-(Erythro-1,2,3-Trihydroxypropyl) Dihydropteridine Triphosphate Hydrolase, EC 3.5.4.16
   2,5-Diamino-6-(5'-triphosphoryl-3',4'-trihydroxy-2'-oxopentyl)- amino-4-oxopyrimidine → 7,8-Dihydroneopterin 3'-triphosphate + H2O  (cytosol)
   Genes: fnc:HMPREF0946_00775

5. 2-Amino-4-Hydroxy-6-(Erythro-1,2,3-Trihydroxypropyl) Dihydropteridine Triphosphate Lyase, EC 4.2.3.12
   7,8-Dihydroneopterin 3'-triphosphate ⇌ 6-Pyruvoyltetrahydropterin + Triphosphate  (cytosol)
   Genes: lko:ABN16_08220

6. 7,8-Dihydroneopterin 3'-Triphosphate Acetaldehyde-Lyase (6-Carboxy-5,6,7,8-Tetrahydropterin And Triphosphate-Forming), EC 4.1.2.50
   H2O + 7,8-Dihydroneopterin 3'-triphosphate ⇌ 2-amino-4-oxo-3,4,5,6,7,8-hexahydropteridine-6-carboxylate + H+ + Acetaldehyde + Triphosphate  (cytosol)
   Genes: lko:ABN16_08220

7. Molybdenum Cofactor Biosynthesis Protein 1, EC 4.1.99.18
   H2O + GTP → 8-amino-2,12,12-trihydroxy-4,4a,5a,6,9,10,11,11a,12,12a-decahydro-[1,3,2]dioxaphosphinino[4',5':5,6]pyrano[3,2-g]pteridine 2-oxide + PPi + H+  (cytosol)
   Genes: mtuh:I917_06110

8. 7,8-dihydrofolate synthetase, EC 6.3.2.12, 6.3.2.17
   Dihydropteroate + ATP + L-Glutamate → ADP + Phosphate + H+ + Dihydrofolate  (cytosol)
   Genes: ega:AL523_08405 or esg:EsVE80_01040